glucosinolate biosynthesis from trihomomethionine in Stanieria cyanosphaera
Subsystem of Stanieria-Cyanosphaera (paromita98/RECONSTRUCTION-OF-GENOME-SCALE-METABOLIC-MODEL), a genome-scale metabolic model of Stanieria cyanosphaera. It holds 7 reactions and 1 gene.

1. L-Cysteine hydrogen-sulfide-lyase (deaminating; pyruvate-forming), EC 4.4.1.1, 4.4.1.28
   H2O + L-Cysteine -> H+ + Pyruvate + NH3 + H2S  (cytosol)
   Genes: NC_019748_1_4295754_4296686
   KEGG R00782; MetaNetX MNXR96994

2. L-Cystine L-Cysteine-lyase (deaminating), EC 4.4.1.13, 4.4.1.6, 4.4.1.8
   H2O + L-Cystine <-> Pyruvate + NH3 + Thiocysteine  (cytosol)
   KEGG R02408; MetaNetX MNXR96943

3. Cystathionine L-homocysteine-lyase (deaminating), EC 4.4.1.13, 4.4.1.6, 4.4.1.8
   H2O + Cystathionine -> Pyruvate + NH3 + Homocysteine  (cytosol)

4. Selenocystathionine L-homocysteine-lyase (deaminating), EC 4.4.1.13, 4.4.1.6, 4.4.1.8
   H2O + Selenocystathionine -> Pyruvate + NH3 + Selenohomocysteine  (cytosol)
   KEGG R04941; MetaNetX MNXR104316

5. S-Alkyl-L-cysteine alkylthiol-lyase (deaminating), EC 4.4.1.13, 4.4.1.6, 4.4.1.8
   H2O + H+ + S-Alkyl-L-cysteine -> Pyruvate + NH3 + Alkyl thiol  (cytosol)
   KEGG R02953; MetaNetX MNXR107849

6. RS-CH2-CH(NH3+)COO- thiol-lyase (deaminating), EC 4.4.1.13, 4.4.1.6, 4.4.1.8
   H2O + H+ + S-Aryl-L-cysteine -> Pyruvate + NH3 + RSH  (cytosol)
   KEGG R03528; MetaNetX MNXR108231

7. L-cystathionine L-homocysteine-lyase (deaminating; pyruvate-forming), EC 4.4.1.13, 4.4.1.6, 4.4.1.8
   H2O + (2R)-2-azaniumyl-4-{[(2R)-2-azaniumyl-2-carboxylatoethyl]sulfanyl}butanoate -> Pyruvate + NH3 + Homocysteine  (cytosol)